One subsystem of GCA_001314995.1 (dienerlab/2026_strain_course), a genome-scale metabolic model of an organism or community that the file does not name: 5 reactions and 1 gene.

1. alpha-D-Glucose 1-phosphate 1,6-phosphomutase, EC 5.4.2.2
   Glucose-1-phosphate ⇌ D-glucose-6-phosphate  (cytosol)
   Genes: CP012938_1_1607
   KEGG R08639; MetaNetX MNXR102548

2. D-Ribose 1,5-phosphomutase, EC 5.4.2.2
   Ribose 1-phosphate ⇌ ribose-5-phosphate  (cytosol)
   Genes: CP012938_1_1607
   MetaNetX MNXR106810

3. alpha-D-Hexose 1-phosphate 1,6-phosphomutase, EC 5.4.2.2
   alpha-D-Hexose 1-phosphate ⇌ alpha-D-Hexose 6-phosphate  (cytosol)
   Genes: CP012938_1_1607
   KEGG R03319; MetaNetX MNXR108091

4. alpha-D-glucose 1,6-phosphomutase, EC 5.4.2.2
   Glucose-1-phosphate ⇌ beta-D-Glucose 6-phosphate  (cytosol)
   Genes: CP012938_1_1607

5. D-Ribose 1,5-phosphomutase, EC 5.4.2.2
   Ribose 1-phosphate ⇌ alpha-D-Ribose 5-phosphate  (cytosol)
   Genes: CP012938_1_1607

Subsystem: UDP-alpha-D-glucose biosynthesis I